Cell Envelope Biosynthesis in Achromobacter xylosoxidans
Subsystem of Achromobacter xylosoxidans GCA_001813885.1 (cristalzucsd/Achromobacter_xylosoxidans), a genome-scale metabolic model of Achromobacter xylosoxidans. It holds 114 reactions and 69 genes.
The model file names no subsystems; reactions are grouped by the subsystem or pathway that their identifiers have in BiGG, VMH, KEGG or MetaCyc, so a group may be only a fragment of its pathway.

reaction | equation | compartment | EC | gene rule | PMID
Phosphoglucosamine mutase | D-Glucosamine 1-phosphate ⇌ D-Glucosamine 6-phosphate | cytoplasm | 5.4.2.10 | G_OFQ43478__46__1 [OFQ43478.1] | -
UTP-glucose-1-phosphate uridylyltransferase (irreversible) | H+ + UTP + D-Glucose 1-phosphate → Diphosphate + UDPglucose | cytoplasm | 2.7.7.9, 2.7.7.64 | G_OFQ48626__46__1 [OFQ48626.1] | -
UDPglucose 6-dehydrogenase | 2 Nicotinamide adenine dinucleotide + UDPglucose + H2O → 3 H+ + 2 Nicotinamide adenine dinucleotide - reduced + UDP-D-glucuronate | cytoplasm | 1.1.1.22 | G_OFQ40817__46__1 [OFQ40817.1] or G_OFQ46282__46__1 [OFQ46282.1] | -
Undecaprenyl-phosphate glucose phosphotransferase | UDPglucose + Undecaprenyl phosphate ⇌ Undecaprenol-diphosphate-glucose + UMP | cytoplasm | - | G_OFQ52310__46__1 [OFQ52310.1] | -
Glucosamine-1-phosphate N-acetyltransferase | D-Glucosamine 1-phosphate + Acetyl-CoA → H+ + N-Acetyl-D-glucosamine 1-phosphate + Coenzyme A | cytoplasm | 2.3.1.4, 2.3.1.157 | G_OFQ40815__46__1 [OFQ40815.1] | -
UDP-N-acetylglucosamine diphosphorylase | H+ + N-Acetyl-D-glucosamine 1-phosphate + UTP → Diphosphate + UDP-N-acetyl-D-glucosamine | cytoplasm | 2.7.7.23 | G_OFQ40815__46__1 [OFQ40815.1] | -
UDP-N-acetylglucosamine 1-carboxyvinyltransferase | Phosphoenolpyruvate + UDP-N-acetyl-D-glucosamine → Phosphate + UDP-N-acetyl-3-O-(1-carboxyvinyl)-D-glucosamine | cytoplasm | 2.5.1.7 | G_OFQ45353__46__1 [OFQ45353.1] or G_OFQ40774__46__1 [OFQ40774.1] | -
UDP-N-acetylenolpyruvoylglucosamine reductase | H+ + UDP-N-acetyl-3-O-(1-carboxyvinyl)-D-glucosamine + Nicotinamide adenine dinucleotide phosphate - reduced → UDP-N-acetylmuramate + Nicotinamide adenine dinucleotide phosphate | cytoplasm | 1.3.1.98 | G_OFQ48766__46__1 [OFQ48766.1] | -
UDP-N-acetylmuramoyl-L-alanine synthetase | UDP-N-acetylmuramate + ATP + L-Alanine → H+ + ADP + Phosphate + UDP-N-acetylmuramoyl-L-alanine | cytoplasm | 6.3.2.8 | G_OFQ38823__46__1 [OFQ38823.1] | -
UDP-N-acetylmuramoyl-L-alanyl-D-glutamate synthetase | ATP + UDP-N-acetylmuramoyl-L-alanine + D-Glutamate → H+ + ADP + Phosphate + UDP-N-acetylmuramoyl-L-alanyl-D-glutamate | cytoplasm | 6.3.2.9 | G_OFQ38826__46__1 [OFQ38826.1] | -
UDP-N-acetylmuramoyl-L-alanyl-D-glutamyl-meso-2,6-diaminopimelate synthetase | ATP + Meso-2,6-Diaminoheptanedioate + UDP-N-acetylmuramoyl-L-alanyl-D-glutamate → H+ + ADP + Phosphate + UDP-N-acetylmuramoyl-L-alanyl-D-gamma-glutamyl-meso-2,6-diaminopimelate | cytoplasm | 6.3.2.13 | G_OFQ38828__46__1 [OFQ38828.1] | -
UDP-N-acetylmuramoyl-L-alanyl-D-glutamyl-meso-2,6-diaminopimeloyl-D-alanyl-D-alanine synthetase | ATP + UDP-N-acetylmuramoyl-L-alanyl-D-gamma-glutamyl-meso-2,6-diaminopimelate + D-Alanyl-D-alanine → H+ + ADP + Phosphate + UDP-N-acetylmuramoyl-L-alanyl-D-glutamyl-meso-2,6-diaminopimeloyl-D-alanyl-D-alanine | cytoplasm | 6.3.2.10 | G_OFQ38828__46__1 [OFQ38828.1] | -
Phospho-N-acetylmuramoyl-pentapeptide-transferase (meso-2,6-diaminopimelate) | UDP-N-acetylmuramoyl-L-alanyl-D-glutamyl-meso-2,6-diaminopimeloyl-D-alanyl-D-alanine + Undecaprenyl phosphate → UMP + Undecaprenyl-diphospho-N-acetylmuramoyl-L-alanyl-D-glutamyl-meso-2,6-diaminopimeloyl-D-alanyl-D-alanine | cytoplasm | 2.7.8.13 | G_OFQ38827__46__1 [OFQ38827.1] | -
UDP-N-acetylglucosamine-N-acetylmuramyl-(pentapeptide)pyrophosphoryl-undecaprenol N-acetylglucosamine transferase | Undecaprenyl-diphospho-N-acetylmuramoyl-L-alanyl-D-glutamyl-meso-2,6-diaminopimeloyl-D-alanyl-D-alanine + UDP-N-acetyl-D-glucosamine → H+ + Undecaprenyl-diphospho-N-acetylmuramoyl-(N-acetylglucosamine)-L-ala-D-glu-meso-2,6-diaminopimeloyl-D-ala-D-ala + UDP | cytoplasm | 2.4.1.227 | G_OFQ38824__46__1 [OFQ38824.1] | -
UDP-N-acetylglucosamine:undecaprenylphosphate N-acetylglucosamine -1-phosphate transferase | UDP-N-acetyl-D-glucosamine + Undecaprenyl phosphate → UMP + Undecaprenyl diphospho N-acetyl-glucosamine | cytoplasm | - | G_OFQ42808__46__1 [OFQ42808.1] | -
UDP-N-acetylglucosamine 2-epimerase | UDP-N-acetyl-D-glucosamine ⇌ UDP-N-acetyl-D-mannosamine | cytoplasm | 5.1.3.14 | G_OFQ48553__46__1 [OFQ48553.1] | -
UDP-N-acetyl-D-mannosamine oxidoreductase | 2 Nicotinamide adenine dinucleotide + UDP-N-acetyl-D-mannosamine + H2O → 3 H+ + UDP-N-acetyl-D-mannosaminouronate + 2 Nicotinamide adenine dinucleotide - reduced | cytoplasm | 1.1.1.336 | G_OFQ42879__46__1 [OFQ42879.1] | -
Mannose-1-phosphate guanylyltransferase (GDP) | H+ + D-Mannose 1-phosphate + GDP → Phosphate + GDP-D-mannose | cytoplasm | 2.7.7.22 | G_OFQ52311__46__1 [OFQ52311.1] | -
GDP-D-mannose dehydratase | GDP-D-mannose → H2O + GDP-4-dehydro-6-deoxy-D-mannose | cytoplasm | 4.2.1.47 | G_OFQ52312__46__1 [OFQ52312.1] | -
GDP-4-dehydro-6-deoxy-D-mannose epimerase | GDP-4-dehydro-6-deoxy-D-mannose → GDP-4-oxo-L-fucose | cytoplasm | 5 | G_OFQ52313__46__1 [OFQ52313.1] | -
GDP-4-oxo-L-fucose reductase | H+ + GDP-4-oxo-L-fucose + Nicotinamide adenine dinucleotide phosphate - reduced → Nicotinamide adenine dinucleotide phosphate + GDP-L-fucose | cytoplasm | 1.1.1.271 | G_OFQ52313__46__1 [OFQ52313.1] | -
GDP-mannose mannosyl hydrolase | GDP-D-mannose + H2O → H+ + GDP + D-Mannose | cytoplasm | - | G_OFQ52334__46__1 [OFQ52334.1] | -
Myo-inositol 1-phosphatase | 1D-myo-Inositol 1-phosphate + H2O → Phosphate + Myo-Inositol | cytoplasm | 3.1.3.25 | G_OFQ38799__46__1 [OFQ38799.1] or G_OFQ51923__46__1 [OFQ51923.1] | -
Fatty-acid-CoA ligase (hexadecanoate transport via vectoral Co-A coupling) | Hexadecanoate (n-C16:0) [periplasm] + H+ [periplasm] + ATP [cytoplasm] + Coenzyme A [cytoplasm] → H+ [cytoplasm] + Diphosphate [cytoplasm] + Palmitoyl-CoA (n-C16:0CoA) [cytoplasm] + AMP [cytoplasm] | several | - | G_OFQ38800__46__1 [OFQ38800.1] or G_OFQ42063__46__1 [OFQ42063.1] or G_OFQ52179__46__1 [OFQ52179.1] or G_OFQ44969__46__1 [OFQ44969.1] or G_OFQ44981__46__1 [OFQ44981.1] or G_OFQ46936__46__1 [OFQ46936.1] or G_OFQ46855__46__1 [OFQ46855.1] or G_OFQ47994__46__1 [OFQ47994.1] or G_OFQ46656__46__1 [OFQ46656.1] or G_OFQ50053__46__1 [OFQ50053.1] or G_OFQ52487__46__1 [OFQ52487.1] or G_OFQ52333__46__1 [OFQ52333.1] or G_OFQ40092__46__1 [OFQ40092.1] or G_OFQ40092__46__1 [OFQ40092.1] or G_OFQ43668__46__1 [OFQ43668.1] or G_OFQ41531__46__1 [OFQ41531.1] or G_OFQ39690__46__1 [OFQ39690.1] | -
Fatty-acid-CoA thioesterase (hexadecanoate) | Palmitoyl-CoA (n-C16:0CoA) + H2O → H+ + Hexadecanoate (n-C16:0) + Coenzyme A | cytoplasm | 3.1.2.22, 3.1.2.2 | G_OFQ50811__46__1 [OFQ50811.1] | -
Acyl-[acyl-carrier-protein] synthetase  (n-C16:0) | ATP + Hexadecanoate (n-C16:0) + Acyl carrier protein → Diphosphate + AMP + Palmitoyl-ACP (n-C16:0ACP) | cytoplasm | 6.2.1.20 | G_OFQ48455__46__1 [OFQ48455.1] | -
3-oxoacyl-[acyl-carrier-protein] synthase (n-C18:0) | H+ + Malonyl-[acyl-carrier protein] + Palmitoyl-ACP (n-C16:0ACP) → 3-Oxooctadecanoyl-[acyl-carrier protein] + CO2 + Acyl carrier protein | cytoplasm | 2.3.1.41 | G_OFQ38489__46__1 [OFQ38489.1] or G_OFQ38486__46__1 [OFQ38486.1] or G_OFQ39602__46__1 [OFQ39602.1] | -
3-oxoacyl-[acyl-carrier-protein] reductase (n-C18:0) | H+ + Nicotinamide adenine dinucleotide phosphate - reduced + 3-Oxooctadecanoyl-[acyl-carrier protein] ⇌ (R)-3-Hydroxyoctadecanoyl-[acyl-carrier protein] + Nicotinamide adenine dinucleotide phosphate | cytoplasm | 1.1.1.100 | G_OFQ48456__46__1 [OFQ48456.1] or G_OFQ38488__46__1 [OFQ38488.1] | -
3-hydroxyacyl-[acyl-carrier-protein] dehydratase (n-C18:0) | (R)-3-Hydroxyoctadecanoyl-[acyl-carrier protein] → Trans-octadec-2-enoyl-[acyl-carrier protein] + H2O | cytoplasm | 4.2.1.61, 4.2.1.-, 2.3.1.- | G_OFQ45885__46__1 [OFQ45885.1] | -
Enoyl-[acyl-carrier-protein] reductase (NADH) (n-C18:0) | H+ + Trans-octadec-2-enoyl-[acyl-carrier protein] + Nicotinamide adenine dinucleotide - reduced → Nicotinamide adenine dinucleotide + Octadecanoyl-ACP (n-C18:0ACP) | cytoplasm | 1.3.1.9 | G_OFQ44161__46__1 [OFQ44161.1] or G_OFQ46084__46__1 [OFQ46084.1] or G_OFQ43779__46__1 [OFQ43779.1] | -
Enoyl-[acyl-carrier-protein] reductase (NADPH) (n-C18:0) | H+ + Trans-octadec-2-enoyl-[acyl-carrier protein] + Nicotinamide adenine dinucleotide phosphate - reduced → Nicotinamide adenine dinucleotide phosphate + Octadecanoyl-ACP (n-C18:0ACP) | cytoplasm | 1.3.1.10 | G_OFQ40181__46__1 [OFQ40181.1] or G_OFQ43778__46__1 [OFQ43778.1] | -
Acyl-[acyl-carrier-protein] synthetase (n-C14:0) | ATP + Tetradecanoate (n-C14:0) + Acyl carrier protein → Diphosphate + AMP + Myristoyl-ACP (n-C14:0ACP) | cytoplasm | 6.2.1.20 | G_OFQ48455__46__1 [OFQ48455.1] | -
3-oxoacyl-[acyl-carrier-protein] synthase (n-C16:0) | H+ + Malonyl-[acyl-carrier protein] + Myristoyl-ACP (n-C14:0ACP) → 3-Oxohexadecanoyl-[acyl-carrier protein] + CO2 + Acyl carrier protein | cytoplasm | 2.3.1.86 | G_OFQ48454__46__1 [OFQ48454.1] | -
3-oxoacyl-[acyl-carrier-protein] reductase (n-C16:0) | H+ + Nicotinamide adenine dinucleotide phosphate - reduced + 3-Oxohexadecanoyl-[acyl-carrier protein] ⇌ Nicotinamide adenine dinucleotide phosphate + R-3-hydroxypalmitoyl-[acyl-carrier protein] | cytoplasm | 2.3.1.86, 2.3.1.-, 2.3.1.85, 1.1.1.100 | G_OFQ48456__46__1 [OFQ48456.1] | -
3-hydroxyacyl-[acyl-carrier-protein] dehydratase (n-C16:0) | R-3-hydroxypalmitoyl-[acyl-carrier protein] → Trans-Hexadec-2-enoyl-[acyl-carrier protein] + H2O | cytoplasm | 2.3.1.85, 2.3.1.86, 4.2.1.61, 4.2.1.59, 2.3.1.- | G_OFQ38487__46__1 [OFQ38487.1] or G_OFQ45885__46__1 [OFQ45885.1] | -
Enoyl-[acyl-carrier-protein] reductase (NADPH) (n-C16:0) | H+ + Trans-Hexadec-2-enoyl-[acyl-carrier protein] + Nicotinamide adenine dinucleotide phosphate - reduced → Nicotinamide adenine dinucleotide phosphate + Palmitoyl-ACP (n-C16:0ACP) | cytoplasm | 1.3.1.10 | G_OFQ43779__46__1 [OFQ43779.1] | -
Enoyl-[acyl-carrier-protein] reductase (NADH) (n-C16:0) | H+ + Trans-Hexadec-2-enoyl-[acyl-carrier protein] + Nicotinamide adenine dinucleotide - reduced → Nicotinamide adenine dinucleotide + Palmitoyl-ACP (n-C16:0ACP) | cytoplasm | 1.3.1.9 | G_OFQ44161__46__1 [OFQ44161.1] or G_OFQ46084__46__1 [OFQ46084.1] or G_OFQ43779__46__1 [OFQ43779.1] | -
Acyl-[acyl-carrier-protein] synthetase  (n-C14:1) | ATP + Tetradecenoate (n-C14:1) + Acyl carrier protein → Cis-tetradec-7-enoyl-[acyl-carrier protein] (n-C14:1) + Diphosphate + AMP | cytoplasm | 6.2.1.20 | G_OFQ48455__46__1 [OFQ48455.1] | -
3-oxoacyl-[acyl-carrier-protein] synthase (n-C16:1) | H+ + Cis-tetradec-7-enoyl-[acyl-carrier protein] (n-C14:1) + Malonyl-[acyl-carrier protein] → 3-oxo-cis-palm-9-eoyl-[acyl-carrier protein] + CO2 + Acyl carrier protein | cytoplasm | 2.3.1.41 | G_OFQ38489__46__1 [OFQ38489.1] or G_OFQ38486__46__1 [OFQ38486.1] or G_OFQ39602__46__1 [OFQ39602.1] | -
3-oxoacyl-[acyl-carrier-protein] reductase (n-C16:1) | H+ + 3-oxo-cis-palm-9-eoyl-[acyl-carrier protein] + Nicotinamide adenine dinucleotide phosphate - reduced → (R)-3-hydroxy-cis-palm-9-eoyl-[acyl-carrier protein] + Nicotinamide adenine dinucleotide phosphate | cytoplasm | 1.1.1.100 | G_OFQ48456__46__1 [OFQ48456.1] or G_OFQ38488__46__1 [OFQ38488.1] | -
3-hydroxyacyl-[acyl-carrier-protein] dehydratase (n-C16:1) | (R)-3-hydroxy-cis-palm-9-eoyl-[acyl-carrier protein] → Trans-3-cis-9-palmitoleoyl-[acyl-carrier protein] + H2O | cytoplasm | 4.2.1.61 | G_OFQ45885__46__1 [OFQ45885.1] | -
Enoyl-[acyl-carrier-protein] reductase (NADH) (n-C16:1) | H+ + Trans-3-cis-9-palmitoleoyl-[acyl-carrier protein] + Nicotinamide adenine dinucleotide - reduced → Nicotinamide adenine dinucleotide + Cis-hexadec-9-enoyl-[acyl-carrier protein] (n-C16:1) | cytoplasm | 1.3.1.9 | G_OFQ44161__46__1 [OFQ44161.1] or G_OFQ46084__46__1 [OFQ46084.1] or G_OFQ43779__46__1 [OFQ43779.1] | -
3-oxoacyl-[acyl-carrier-protein] synthase (n-C18:1) | H+ + Cis-hexadec-9-enoyl-[acyl-carrier protein] (n-C16:1) + Malonyl-[acyl-carrier protein] → 3-oxo-cis-vacc-11-enoyl-[acyl-carrier protein] + CO2 + Acyl carrier protein | cytoplasm | 2.3.1.179 | G_OFQ48454__46__1 [OFQ48454.1] or G_OFQ47430__46__1 [OFQ47430.1] | -
3-oxoacyl-[acyl-carrier-protein] reductase (n-C18:1) | H+ + 3-oxo-cis-vacc-11-enoyl-[acyl-carrier protein] + Nicotinamide adenine dinucleotide phosphate - reduced → Nicotinamide adenine dinucleotide phosphate + (R)-3-hydroxy-cis-vacc-11-enoyl-[acyl-carrier protein] | cytoplasm | 1.1.1.100 | G_OFQ48456__46__1 [OFQ48456.1] or G_OFQ38488__46__1 [OFQ38488.1] | -
3-hydroxyacyl-[acyl-carrier-protein] dehydratase (n-C18:1) | (R)-3-hydroxy-cis-vacc-11-enoyl-[acyl-carrier protein] → Trans-3-cis-11-vacceoyl-[acyl-carrier protein] + H2O | cytoplasm | 4.2.1.61 | G_OFQ45885__46__1 [OFQ45885.1] | -
Enoyl-[acyl-carrier-protein] reductase (NADH) (n-C18:1) | H+ + Trans-3-cis-11-vacceoyl-[acyl-carrier protein] + Nicotinamide adenine dinucleotide - reduced → Nicotinamide adenine dinucleotide + Cis-octadec-11-enoyl-[acyl-carrier protein] (n-C18:1) | cytoplasm | 1.3.1.9 | G_OFQ44161__46__1 [OFQ44161.1] or G_OFQ46084__46__1 [OFQ46084.1] or G_OFQ43779__46__1 [OFQ43779.1] | -
Enoyl-[acyl-carrier-protein] reductase (NADPH) (n-C18:1) | H+ + Trans-3-cis-11-vacceoyl-[acyl-carrier protein] + Nicotinamide adenine dinucleotide phosphate - reduced → Nicotinamide adenine dinucleotide phosphate + Cis-octadec-11-enoyl-[acyl-carrier protein] (n-C18:1) | cytoplasm | 1.3.1.10 | G_OFQ43779__46__1 [OFQ43779.1] | -
Acyl-[acyl-carrier-protein] synthetase  (n-C16:1) | Hexadecenoate (n-C16:1) + ATP + Acyl carrier protein → Cis-hexadec-9-enoyl-[acyl-carrier protein] (n-C16:1) + Diphosphate + AMP | cytoplasm | - | G_OFQ48455__46__1 [OFQ48455.1] | -
Acyl-[acyl-carrier-protein] synthetase  (n-C18:1) | Octadecenoate (n-C18:1) + ATP + Acyl carrier protein → Diphosphate + Cis-octadec-11-enoyl-[acyl-carrier protein] (n-C18:1) + AMP | cytoplasm | - | G_OFQ48455__46__1 [OFQ48455.1] | -
Acyl-[acyl-carrier-protein] synthetase  (n-C10:0) | Decanoate (n-C10:0) + ATP + Acyl carrier protein → Diphosphate + Decanoyl-ACP (n-C10:0ACP) + AMP | cytoplasm | 6.2.1.20 | G_OFQ49059__46__1 [OFQ49059.1] | -
3-oxoacyl-[acyl-carrier-protein] synthase (n-C12:0) | H+ + Decanoyl-ACP (n-C10:0ACP) + Malonyl-[acyl-carrier protein] → 3-Oxododecanoyl-[acyl-carrier protein] + CO2 + Acyl carrier protein | cytoplasm | 2.3.1.86 | G_OFQ48454__46__1 [OFQ48454.1] | -
3-oxoacyl-[acyl-carrier-protein] reductase (n-C12:0) | H+ + Nicotinamide adenine dinucleotide phosphate - reduced + 3-Oxododecanoyl-[acyl-carrier protein] ⇌ Nicotinamide adenine dinucleotide phosphate + (R)-3-Hydroxydodecanoyl-[acyl-carrier protein] | cytoplasm | 2.3.1.86, 2.3.1.-, 2.3.1.85, 1.1.1.100 | G_OFQ48456__46__1 [OFQ48456.1] | -
3-hydroxyacyl-[acyl-carrier-protein] dehydratase (n-C12:0) | (R)-3-Hydroxydodecanoyl-[acyl-carrier protein] → H2O + Trans-Dodec-2-enoyl-[acyl-carrier protein] | cytoplasm | 2.3.1.85, 4.2.1.58, 4.2.1.60, 2.3.1.86, 4.2.1.61, 4.2.1.59, 2.3.1.- | G_OFQ45885__46__1 [OFQ45885.1] | -
Enoyl-[acyl-carrier-protein] reductase (NADPH) (n-C12:0) | H+ + Trans-Dodec-2-enoyl-[acyl-carrier protein] + Nicotinamide adenine dinucleotide phosphate - reduced → Nicotinamide adenine dinucleotide phosphate + Dodecanoyl-ACP (n-C12:0ACP) | cytoplasm | 2.3.1.86 | G_OFQ43779__46__1 [OFQ43779.1] | -
3-oxoacyl-[acyl-carrier-protein] synthase (n-C14:0) | H+ + Dodecanoyl-ACP (n-C12:0ACP) + Malonyl-[acyl-carrier protein] → 3-Oxotetradecanoyl-[acyl-carrier protein] + CO2 + Acyl carrier protein | cytoplasm | 2.3.1.86 | G_OFQ48454__46__1 [OFQ48454.1] | -
3-oxoacyl-[acyl-carrier-protein] reductase (n-C14:0) | H+ + Nicotinamide adenine dinucleotide phosphate - reduced + 3-Oxotetradecanoyl-[acyl-carrier protein] ⇌ Nicotinamide adenine dinucleotide phosphate + (R)-3-Hydroxytetradecanoyl-[acyl-carrier protein] | cytoplasm | 2.3.1.86, 2.3.1.-, 2.3.1.85, 1.1.1.100 | G_OFQ48456__46__1 [OFQ48456.1] | -
3-hydroxyacyl-[acyl-carrier-protein] dehydratase (n-C14:0) | (R)-3-Hydroxytetradecanoyl-[acyl-carrier protein] → H2O + Trans-Tetradec-2-enoyl-[acyl-carrier protein] | cytoplasm | 2.3.1.85, 2.3.1.86, 4.2.1.61, 4.2.1.59, 2.3.1.- | G_OFQ38487__46__1 [OFQ38487.1] or G_OFQ45885__46__1 [OFQ45885.1] | -
Enoyl-[acyl-carrier-protein] reductase (NADH) (n-C14:0) | H+ + Trans-Tetradec-2-enoyl-[acyl-carrier protein] + Nicotinamide adenine dinucleotide - reduced → Nicotinamide adenine dinucleotide + Myristoyl-ACP (n-C14:0ACP) | cytoplasm | 2.3.1.- | G_OFQ43779__46__1 [OFQ43779.1] | -
Enoyl-[acyl-carrier-protein] reductase (NADPH) (n-C14:0) | H+ + Trans-Tetradec-2-enoyl-[acyl-carrier protein] + Nicotinamide adenine dinucleotide phosphate - reduced → Nicotinamide adenine dinucleotide phosphate + Myristoyl-ACP (n-C14:0ACP) | cytoplasm | 2.3.1.86 | G_OFQ43779__46__1 [OFQ43779.1] | -
Acyl-[acyl-carrier-protein] synthetase  (n-C8:0) | Octanoate (n-C8:0) + ATP + Acyl carrier protein → Diphosphate + Octanoyl-ACP (n-C8:0ACP) + AMP | cytoplasm | 6.2.1. | G_OFQ48455__46__1 [OFQ48455.1] and G_OFQ52641__46__1 [OFQ52641.1] | -
3-oxoacyl-[acyl-carrier-protein] synthase (n-C10:0) | H+ + Octanoyl-ACP (n-C8:0ACP) + Malonyl-[acyl-carrier protein] → 3-Oxodecanoyl-[acyl-carrier protein] + CO2 + Acyl carrier protein | cytoplasm | 2.3.1.86 | G_OFQ48454__46__1 [OFQ48454.1] | -
3-oxoacyl-[acyl-carrier-protein] reductase (n-C10:0) | H+ + 3-Oxodecanoyl-[acyl-carrier protein] + Nicotinamide adenine dinucleotide phosphate - reduced ⇌ Nicotinamide adenine dinucleotide phosphate + (R)-3-Hydroxydecanoyl-[acyl-carrier protein] | cytoplasm | 2.3.1.86, 2.3.1.-, 2.3.1.85, 1.1.1.100 | G_OFQ48456__46__1 [OFQ48456.1] or G_OFQ38488__46__1 [OFQ38488.1] | -
3-hydroxyacyl-[acyl-carrier-protein] dehydratase (n-C10:0) | (R)-3-Hydroxydecanoyl-[acyl-carrier protein] → Trans-Dec-2-enoyl-[acyl-carrier protein] + H2O | cytoplasm | 2.3.1.85, 4.2.1.58, 4.2.1.60, 2.3.1.86, 4.2.1.61, 4.2.1.59, 2.3.1.- | G_OFQ38487__46__1 [OFQ38487.1] or G_OFQ45885__46__1 [OFQ45885.1] | -
Enoyl-[acyl-carrier-protein] reductase (NADPH) (n-C10:0) | H+ + Trans-Dec-2-enoyl-[acyl-carrier protein] + Nicotinamide adenine dinucleotide phosphate - reduced → Nicotinamide adenine dinucleotide phosphate + Decanoyl-ACP (n-C10:0ACP) | cytoplasm | 2.3.1.86 | G_OFQ43779__46__1 [OFQ43779.1] | -
Enoyl-[acyl-carrier-protein] reductase (NADH) (n-C10:0) | H+ + Trans-Dec-2-enoyl-[acyl-carrier protein] + Nicotinamide adenine dinucleotide - reduced → Nicotinamide adenine dinucleotide + Decanoyl-ACP (n-C10:0ACP) | cytoplasm | 2.3.1.- | G_OFQ43779__46__1 [OFQ43779.1] | -
Acyl-[acyl-carrier-protein] synthetase  (n-C18:0) | Octadecanoate (n-C18:0) + ATP + Acyl carrier protein → Diphosphate + Octadecanoyl-ACP (n-C18:0ACP) + AMP | cytoplasm | 6.2.1.20 | G_OFQ48455__46__1 [OFQ48455.1] | -
Acyl-[acyl-carrier-protein] synthetase  (n-C12:0) | ATP + Dodecanoate (n-C12:0) + Acyl carrier protein → Diphosphate + Dodecanoyl-ACP (n-C12:0ACP) + AMP | cytoplasm | 6.2.1. | G_OFQ48455__46__1 [OFQ48455.1] | -
Enoyl-[acyl-carrier-protein] reductase (NADH) (n-C12:0) | H+ + Trans-Dodec-2-enoyl-[acyl-carrier protein] + Nicotinamide adenine dinucleotide - reduced → Nicotinamide adenine dinucleotide + Dodecanoyl-ACP (n-C12:0ACP) | cytoplasm | 2.3.1.- | G_OFQ43779__46__1 [OFQ43779.1] | -
Enoyl-[acyl-carrier-protein] reductase (NADPH) (n-C16:1) | H+ + Trans-3-cis-9-palmitoleoyl-[acyl-carrier protein] + Nicotinamide adenine dinucleotide phosphate - reduced → Cis-hexadec-9-enoyl-[acyl-carrier protein] (n-C16:1) + Nicotinamide adenine dinucleotide phosphate | cytoplasm | 1.3.1.10 | G_OFQ43779__46__1 [OFQ43779.1] | -
Fatty-acid-CoA ligase (octadecanoate transport via vectoral Co-A coupling) | H+ [periplasm] + ATP [cytoplasm] + Octadecanoate (n-C18:0) [periplasm] + Coenzyme A [cytoplasm] → H+ [cytoplasm] + Diphosphate [cytoplasm] + Stearoyl-CoA (n-C18:0CoA) [cytoplasm] + AMP [cytoplasm] | several | - | G_OFQ38800__46__1 [OFQ38800.1] or G_OFQ42063__46__1 [OFQ42063.1] or G_OFQ52179__46__1 [OFQ52179.1] or G_OFQ44969__46__1 [OFQ44969.1] or G_OFQ44981__46__1 [OFQ44981.1] or G_OFQ46936__46__1 [OFQ46936.1] or G_OFQ46855__46__1 [OFQ46855.1] or G_OFQ47994__46__1 [OFQ47994.1] or G_OFQ46656__46__1 [OFQ46656.1] or G_OFQ50053__46__1 [OFQ50053.1] or G_OFQ52487__46__1 [OFQ52487.1] or G_OFQ52333__46__1 [OFQ52333.1] or G_OFQ40092__46__1 [OFQ40092.1] or G_OFQ40092__46__1 [OFQ40092.1] or G_OFQ43668__46__1 [OFQ43668.1] or G_OFQ41531__46__1 [OFQ41531.1] or G_OFQ39690__46__1 [OFQ39690.1] | -
Fatty-acid-CoA thioesterase (octadecanoate) | H2O + Stearoyl-CoA (n-C18:0CoA) → H+ + Octadecanoate (n-C18:0) + Coenzyme A | cytoplasm | 3.1.2.2 | G_OFQ38880__46__1 [OFQ38880.1] | -
Undecaprenyl-diphosphatase | Undecaprenyl diphosphate + H2O → H+ + Phosphate + Undecaprenyl phosphate | cytoplasm | - | G_OFQ41842__46__1 [OFQ41842.1] or G_OFQ51913__46__1 [OFQ51913.1] | -
Undecaprenyl-diphosphatase (periplasm) | Undecaprenyl diphosphate + H2O → H+ + Undecaprenyl phosphate + Phosphate | periplasm | - | G_OFQ41842__46__1 [OFQ41842.1] or G_OFQ51913__46__1 [OFQ51913.1] | -
D-alanine-D-alanine ligase (reversible) | ATP + 2 D-Alanine ⇌ H+ + ADP + Phosphate + D-Alanyl-D-alanine | cytoplasm | 6.3.2.4 | G_OFQ38822__46__1 [OFQ38822.1] | -
3-oxoacyl-[acyl-carrier-protein] synthase (n-C12:1) | H+ + Malonyl-[acyl-carrier protein] + Cis-dec-3-enoyl-[acyl-carrier protein] (n-C10:1) → 3-oxo-cis-dodec-5-enoyl-[acyl-carrier protein] + CO2 + Acyl carrier protein | cytoplasm | 2.3.1.41 | G_OFQ38489__46__1 [OFQ38489.1] or G_OFQ38486__46__1 [OFQ38486.1] or G_OFQ39602__46__1 [OFQ39602.1] | -
3-oxoacyl-[acyl-carrier-protein] reductase (n-C12:1) | 3-oxo-cis-dodec-5-enoyl-[acyl-carrier protein] + H+ + Nicotinamide adenine dinucleotide phosphate - reduced → Nicotinamide adenine dinucleotide phosphate + (R)-3-hydroxy-cis-dodec-5-enoyl-[acyl-carrier protein] | cytoplasm | 1.1.1.100 | G_OFQ48456__46__1 [OFQ48456.1] or G_OFQ38488__46__1 [OFQ38488.1] | -
3-hydroxyacyl-[acyl-carrier-protein] dehydratase (n-C12:1) | (R)-3-hydroxy-cis-dodec-5-enoyl-[acyl-carrier protein] → Trans-3-cis-5-dodecenoyl-[acyl-carrier protein] + H2O | cytoplasm | 4.2.1.61 | G_OFQ45885__46__1 [OFQ45885.1] | -
Enoyl-[acyl-carrier-protein] reductase (NADPH) (n-C12:1) | H+ + Trans-3-cis-5-dodecenoyl-[acyl-carrier protein] + Nicotinamide adenine dinucleotide phosphate - reduced → Nicotinamide adenine dinucleotide phosphate + Cis-dodec-5-enoyl-[acyl-carrier protein] (n-C12:1) | cytoplasm | 1.3.1.10 | G_OFQ43779__46__1 [OFQ43779.1] | -
3-oxoacyl-[acyl-carrier-protein] synthase (n-C14:1) | H+ + Cis-dodec-5-enoyl-[acyl-carrier protein] (n-C12:1) + Malonyl-[acyl-carrier protein] → CO2 + 3-oxo-cis-myristol-7-eoyl-[acyl-carrier protein] + Acyl carrier protein | cytoplasm | 2.3.1.41 | G_OFQ38489__46__1 [OFQ38489.1] or G_OFQ38486__46__1 [OFQ38486.1] or G_OFQ39602__46__1 [OFQ39602.1] | -
3-oxoacyl-[acyl-carrier-protein] reductase (n-C14:1) | H+ + Nicotinamide adenine dinucleotide phosphate - reduced + 3-oxo-cis-myristol-7-eoyl-[acyl-carrier protein] → Nicotinamide adenine dinucleotide phosphate + (R)-3-hydroxy-cis-myristol-7-eoyl-[acyl-carrier protein] | cytoplasm | 1.1.1.100 | G_OFQ48456__46__1 [OFQ48456.1] or G_OFQ38488__46__1 [OFQ38488.1] | -
3-hydroxyacyl-[acyl-carrier-protein] dehydratase (n-C14:1) | (R)-3-hydroxy-cis-myristol-7-eoyl-[acyl-carrier protein] → Trans-3-cis-7-myristoleoyl-[acyl-carrier protein] + H2O | cytoplasm | 4.2.1.61 | G_OFQ45885__46__1 [OFQ45885.1] | -
Enoyl-[acyl-carrier-protein] reductase (NADPH) (n-C14:1) | H+ + Trans-3-cis-7-myristoleoyl-[acyl-carrier protein] + Nicotinamide adenine dinucleotide phosphate - reduced → Cis-tetradec-7-enoyl-[acyl-carrier protein] (n-C14:1) + Nicotinamide adenine dinucleotide phosphate | cytoplasm | 1.3.1.10 | G_OFQ43779__46__1 [OFQ43779.1] | -
Enoyl-[acyl-carrier-protein] reductase (NADH) (n-C14:1) | H+ + Trans-3-cis-7-myristoleoyl-[acyl-carrier protein] + Nicotinamide adenine dinucleotide - reduced → Nicotinamide adenine dinucleotide + Cis-tetradec-7-enoyl-[acyl-carrier protein] (n-C14:1) | cytoplasm | 1.3.1.9 | G_OFQ44161__46__1 [OFQ44161.1] or G_OFQ46084__46__1 [OFQ46084.1] or G_OFQ43779__46__1 [OFQ43779.1] | -
Enoyl-[acyl-carrier-protein] reductase (NADH) (n-C12:1) | H+ + Trans-3-cis-5-dodecenoyl-[acyl-carrier protein] + Nicotinamide adenine dinucleotide - reduced → Nicotinamide adenine dinucleotide + Cis-dodec-5-enoyl-[acyl-carrier protein] (n-C12:1) | cytoplasm | 1.3.1.9 | G_OFQ44161__46__1 [OFQ44161.1] or G_OFQ46084__46__1 [OFQ46084.1] or G_OFQ43779__46__1 [OFQ43779.1] | -
3-oxoacyl-[acyl-carrier-protein] reductase (n-C4:0) | H+ + Acetoacetyl-ACP + Nicotinamide adenine dinucleotide phosphate - reduced ⇌ Nicotinamide adenine dinucleotide phosphate + (3R)-3-Hydroxyacyl-[acyl-carrier protein] | cytoplasm | 1.1.1.100 | G_OFQ48456__46__1 [OFQ48456.1] or G_OFQ38488__46__1 [OFQ38488.1] | -
3-hydroxyacyl-[acyl-carrier-protein] dehydratase (n-C4:0) | (3R)-3-Hydroxyacyl-[acyl-carrier protein] → H2O + But-2-enoyl-[acyl-carrier protein] | cytoplasm | 4.2.1.58 | G_OFQ45885__46__1 [OFQ45885.1] | -
Enoyl-[acyl-carrier-protein] reductase (NADPH) (n-C4:0) | H+ + Nicotinamide adenine dinucleotide phosphate - reduced + But-2-enoyl-[acyl-carrier protein] → Butyryl-ACP (n-C4:0ACP) + Nicotinamide adenine dinucleotide phosphate | cytoplasm | 2.3.1.86 | G_OFQ43779__46__1 [OFQ43779.1] | -
3-oxoacyl-[acyl-carrier-protein] synthase (n-C6:0) | H+ + Butyryl-ACP (n-C4:0ACP) + Malonyl-[acyl-carrier protein] → 3-Oxohexanoyl-[acyl-carrier protein] + CO2 + Acyl carrier protein | cytoplasm | 2.3.1.86 | G_OFQ48454__46__1 [OFQ48454.1] | -
3-oxoacyl-[acyl-carrier-protein] reductase (n-C6:0) | 3-Oxohexanoyl-[acyl-carrier protein] + H+ + Nicotinamide adenine dinucleotide phosphate - reduced ⇌ Nicotinamide adenine dinucleotide phosphate + (R)-3-Hydroxyhexanoyl-[acyl-carrier protein] | cytoplasm | 2.3.1.86, 2.3.1.-, 2.3.1.85, 1.1.1.100 | G_OFQ48456__46__1 [OFQ48456.1] or G_OFQ38488__46__1 [OFQ38488.1] | -
3-hydroxyacyl-[acyl-carrier-protein] dehydratase (n-C6:0) | (R)-3-Hydroxyhexanoyl-[acyl-carrier protein] → Trans-Hex-2-enoyl-[acyl-carrier protein] + H2O | cytoplasm | 2.3.1.85, 4.2.1.58, 2.3.1.86, 4.2.1.59, 2.3.1.- | G_OFQ38487__46__1 [OFQ38487.1] or G_OFQ45885__46__1 [OFQ45885.1] | -
Enoyl-[acyl-carrier-protein] reductase (NADPH) (n-C6:0) | H+ + Trans-Hex-2-enoyl-[acyl-carrier protein] + Nicotinamide adenine dinucleotide phosphate - reduced → Hexanoyl-ACP (n-C6:0ACP) + Nicotinamide adenine dinucleotide phosphate | cytoplasm | 2.3.1.86 | G_OFQ43779__46__1 [OFQ43779.1] | -
3-oxoacyl-[acyl-carrier-protein] synthase (n-C8:0) | H+ + Hexanoyl-ACP (n-C6:0ACP) + Malonyl-[acyl-carrier protein] → CO2 + 3-Oxooctanoyl-[acyl-carrier protein] + Acyl carrier protein | cytoplasm | 2.3.1.86 | G_OFQ48454__46__1 [OFQ48454.1] | -
3-oxoacyl-[acyl-carrier-protein] reductase (n-C8:0) | H+ + Nicotinamide adenine dinucleotide phosphate - reduced + 3-Oxooctanoyl-[acyl-carrier protein] ⇌ (R)-3-Hydroxyoctanoyl-[acyl-carrier protein] + Nicotinamide adenine dinucleotide phosphate | cytoplasm | 2.3.1.86, 2.3.1.-, 2.3.1.85, 1.1.1.100 | G_OFQ48456__46__1 [OFQ48456.1] or G_OFQ38488__46__1 [OFQ38488.1] | -
3-hydroxyacyl-[acyl-carrier-protein] dehydratase (n-C8:0) | (R)-3-Hydroxyoctanoyl-[acyl-carrier protein] → Trans-Oct-2-enoyl-[acyl-carrier protein] + H2O | cytoplasm | 2.3.1.85, 4.2.1.58, 2.3.1.86, 4.2.1.61, 4.2.1.59, 2.3.1.- | G_OFQ45885__46__1 [OFQ45885.1] | -
Enoyl-[acyl-carrier-protein] reductase (NADPH) (n-C8:0) | H+ + Trans-Oct-2-enoyl-[acyl-carrier protein] + Nicotinamide adenine dinucleotide phosphate - reduced → Nicotinamide adenine dinucleotide phosphate + Octanoyl-ACP (n-C8:0ACP) | cytoplasm | 2.3.1.86 | G_OFQ43779__46__1 [OFQ43779.1] | -
Enoyl-[acyl-carrier-protein] reductase (NADH) (n-C8:0) | H+ + Trans-Oct-2-enoyl-[acyl-carrier protein] + Nicotinamide adenine dinucleotide - reduced → Nicotinamide adenine dinucleotide + Octanoyl-ACP (n-C8:0ACP) | cytoplasm | 2.3.1.- | G_OFQ43779__46__1 [OFQ43779.1] | -
Enoyl-[acyl-carrier-protein] reductase (NADH) (n-C6:0) | H+ + Trans-Hex-2-enoyl-[acyl-carrier protein] + Nicotinamide adenine dinucleotide - reduced → Hexanoyl-ACP (n-C6:0ACP) + Nicotinamide adenine dinucleotide | cytoplasm | 2.3.1.- | G_OFQ43779__46__1 [OFQ43779.1] | -
Enoyl-[acyl-carrier-protein] reductase (NADH) (n-C4:0) | H+ + But-2-enoyl-[acyl-carrier protein] + Nicotinamide adenine dinucleotide - reduced → Nicotinamide adenine dinucleotide + Butyryl-ACP (n-C4:0ACP) | cytoplasm | 2.3.1.- | G_OFQ43779__46__1 [OFQ43779.1] | -
?-D-xyloside xylohydrolase | Isoprimeverose + H2O → D-Glucose + D-Xylose | cytoplasm | - | G_OFQ38797__46__1 [OFQ38797.1] | -
Glutamine-fructose-6-phosphate transaminase | L-Glutamine + D-Fructose 6-phosphate → L-Glutamate + D-Glucosamine 6-phosphate | cytoplasm | 2.6.1.16 | G_OFQ40820__46__1 [OFQ40820.1] | -
Glutamate racemase | D-Glutamate ⇌ L-Glutamate | cytoplasm | 5.1.1.3 | G_OFQ41996__46__1 [OFQ41996.1] | -
Fatty-acid-CoA ligase (octanoate transport via vectoral Co-A coupling) | H+ [periplasm] + ATP [cytoplasm] + Octanoate (n-C8:0) [periplasm] + Coenzyme A [cytoplasm] → H+ [cytoplasm] + Octanoyl-CoA (n-C8:0CoA) [cytoplasm] + Diphosphate [cytoplasm] + AMP [cytoplasm] | several | - | G_OFQ43668__46__1 [OFQ43668.1] or G_OFQ52333__46__1 [OFQ52333.1] | -
Fatty-acid-CoA ligase (hexanoate transport via vectoral Co-A coupling) | H+ [periplasm] + ATP [cytoplasm] + Hexanoate (n-C6:0) [periplasm] + Coenzyme A [cytoplasm] → H+ [cytoplasm] + Diphosphate [cytoplasm] + Hexanoyl-CoA (n-C6:0CoA) [cytoplasm] + AMP [cytoplasm] | several | - | G_OFQ43668__46__1 [OFQ43668.1] or G_OFQ52333__46__1 [OFQ52333.1] | -
Fatty-acid-CoA ligase (decanoate transport via vectoral Co-A coupling) | H+ [periplasm] + ATP [cytoplasm] + Coenzyme A [cytoplasm] + Decanoate (n-C10:0) [periplasm] → H+ [cytoplasm] + Diphosphate [cytoplasm] + Decanoyl-CoA (n-C10:0CoA) [cytoplasm] + AMP [cytoplasm] | several | - | G_OFQ43668__46__1 [OFQ43668.1] or G_OFQ52333__46__1 [OFQ52333.1] | -
Fatty-acid-CoA thioesterase (decanoate) | H2O + Decanoyl-CoA (n-C10:0CoA) → Decanoate (n-C10:0) + H+ + Coenzyme A | cytoplasm | 3.1.2.2 | G_OFQ46091__46__1 [OFQ46091.1] | -
Fatty-acid-CoA ligase (dodecanoate transport via vectoral Co-A coupling) | H+ [periplasm] + ATP [cytoplasm] + Dodecanoate (n-C12:0) [periplasm] + Coenzyme A [cytoplasm] → H+ [cytoplasm] + Dodecanoyl-CoA (n-C12:0CoA) [cytoplasm] + Diphosphate [cytoplasm] + AMP [cytoplasm] | several | - | G_OFQ43668__46__1 [OFQ43668.1] or G_OFQ52333__46__1 [OFQ52333.1] | -
Fatty-acid-CoA thioesterase (dodecanoate) | Dodecanoyl-CoA (n-C12:0CoA) + H2O → H+ + Dodecanoate (n-C12:0) + Coenzyme A | cytoplasm | 3.1.2.2 | - | -
Fatty-acid-CoA ligase (octadecenoate transport via vectoral Co-A coupling) | Octadecenoate (n-C18:1) [periplasm] + H+ [periplasm] + ATP [cytoplasm] + Coenzyme A [cytoplasm] → H+ [cytoplasm] + Octadecenoyl-CoA (n-C18:1CoA) [cytoplasm] + Diphosphate [cytoplasm] + AMP [cytoplasm] | several | - | G_OFQ43668__46__1 [OFQ43668.1] or G_OFQ52333__46__1 [OFQ52333.1] | -
Fatty-acid-CoA ligase (tetradecenoate transport via vectoral Co-A coupling) | H+ [periplasm] + ATP [cytoplasm] + Tetradecenoate (n-C14:1) [periplasm] + Coenzyme A [cytoplasm] → H+ [cytoplasm] + Tetradecenoyl-CoA (n-C14:1CoA) [cytoplasm] + Diphosphate [cytoplasm] + AMP [cytoplasm] | several | - | G_OFQ43668__46__1 [OFQ43668.1] or G_OFQ52333__46__1 [OFQ52333.1] | -
Fatty-acid-CoA ligase (hexadecenoate transport via vectoral Co-A coupling) | H+ [periplasm] + ATP [cytoplasm] + Coenzyme A [cytoplasm] + Hexadecenoate (n-C16:1) [periplasm] → H+ [cytoplasm] + Hexadecenoyl-CoA (n-C16:1CoA) [cytoplasm] + Diphosphate [cytoplasm] + AMP [cytoplasm] | several | - | G_OFQ43668__46__1 [OFQ43668.1] or G_OFQ52333__46__1 [OFQ52333.1] | -
Fatty-acid-CoA thioesterase (hexadecenoate) | Hexadecenoyl-CoA (n-C16:1CoA) + H2O → H+ + Hexadecenoate (n-C16:1) + Coenzyme A | cytoplasm | - | G_OFQ50811__46__1 [OFQ50811.1] | -
Glucose-1-phosphate thymidylyltransferase | H+ + DTTP + D-Glucose 1-phosphate → Diphosphate + DTDPglucose | cytoplasm | 2.7.7.24 | G_OFQ38870__46__1 [OFQ38870.1] or G_OFQ39562__46__1 [OFQ39562.1] | -
DTDPglucose 4,6-dehydratase | DTDPglucose → DTDP-4-dehydro-6-deoxy-D-glucose + H2O | cytoplasm | 4.2.1.46 | G_OFQ39559__46__1 [OFQ39559.1] | -
DTDP-4-dehydrorhamnose reductase | H+ + Nicotinamide adenine dinucleotide phosphate - reduced + DTDP-4-dehydro-6-deoxy-L-mannose → Nicotinamide adenine dinucleotide phosphate + DTDP-L-rhamnose | cytoplasm | 1.1.1.133 | G_OFQ37887__46__1 [OFQ37887.1] | -

Genes: G_OFQ43478__46__1, G_OFQ40815__46__1, G_OFQ45353__46__1, G_OFQ40774__46__1, G_OFQ52313__46__1, G_OFQ48455__46__1, G_OFQ38827__46__1, G_OFQ38824__46__1, G_OFQ48626__46__1, G_OFQ38828__46__1, G_OFQ38823__46__1, G_OFQ52312__46__1, G_OFQ52311__46__1, G_OFQ38799__46__1, G_OFQ51923__46__1, G_OFQ40817__46__1, G_OFQ46282__46__1, G_OFQ42879__46__1, G_OFQ42808__46__1, G_OFQ38800__46__1, G_OFQ42063__46__1, G_OFQ52179__46__1, G_OFQ44969__46__1, G_OFQ44981__46__1, G_OFQ46936__46__1, G_OFQ46855__46__1, G_OFQ47994__46__1, G_OFQ46656__46__1, G_OFQ50053__46__1, G_OFQ52487__46__1, G_OFQ52333__46__1, G_OFQ40092__46__1, G_OFQ43668__46__1, G_OFQ41531__46__1, G_OFQ39690__46__1, G_OFQ41842__46__1, G_OFQ51913__46__1, G_OFQ50811__46__1, G_OFQ38822__46__1, G_OFQ49059__46__1, G_OFQ52641__46__1, G_OFQ38489__46__1, G_OFQ38486__46__1, G_OFQ39602__46__1, G_OFQ43779__46__1, G_OFQ44161__46__1, G_OFQ46084__46__1, G_OFQ48456__46__1, G_OFQ38488__46__1, G_OFQ45885__46__1, G_OFQ40181__46__1, G_OFQ43778__46__1, G_OFQ48454__46__1, G_OFQ47430__46__1, G_OFQ38487__46__1, G_OFQ38797__46__1, G_OFQ52310__46__1, G_OFQ46091__46__1, G_OFQ38826__46__1, G_OFQ38880__46__1, G_OFQ40820__46__1, G_OFQ48766__46__1, G_OFQ38870__46__1, G_OFQ39562__46__1, G_OFQ37887__46__1, G_OFQ52334__46__1, G_OFQ41996__46__1, G_OFQ48553__46__1, G_OFQ39559__46__1